Cardiolipin Biosynthesis CL(8:0/11:0/18:2(9Z,11Z)/i-20:0) (SMP0226819)

Organism: Homo sapiens
Category: Metabolite Pathway / Metabolic

Description:
Cardiolipin (CL) is an important component of the inner mitochondrial membrane where it constitutes about 20% of the total lipid composition. It is essential for the optimal function of numerous enzymes that are involved in mitochondrial energy metabolism (Wikipedia). Cardiolipin biosynthesis occurs mainly in the mitochondria, but there also exists an alternative synthesis route for CDP-diacylglycerol that takes place in the endoplasmic reticulum. This second route may supplement this pathway. All membrane-localized enzymes are coloured dark green in the image. First, dihydroxyacetone phosphate (or glycerone phosphate) from glycolysis is used by the cytosolic enzyme glycerol-3-phosphate dehydrogenase [NAD(+)] to synthesize sn-glycerol 3-phosphate. Second, the mitochondrial outer membrane enzyme glycerol-3-phosphate acyltransferase esterifies an acyl-group to the sn-1 position of sn-glycerol 3-phosphate to form 1-acyl-sn-glycerol 3-phosphate (lysophosphatidic acid or LPA). Third, the enzyme 1-acyl-sn-glycerol-3-phosphate acyltransferase converts LPA into phosphatidic acid (PA or 1,2-diacyl-sn-glycerol 3-phosphate) by esterifying an acyl-group to the sn-2 position of the glycerol backbone. PA is then transferred to the inner mitochondrial membrane to continue cardiolipin synthesis. Fourth, magnesium-dependent phosphatidate cytidylyltransferase catalyzes the conversion of PA into CDP-diacylglycerol. Fifth, CDP-diacylglycerol--glycerol-3-phosphate 3-phosphatidyltransferase synthesizes phosphatidylglycerophosphate (PGP). Sixth, phosphatidylglycerophosphatase and protein-tyrosine phosphatase dephosphorylates PGP to form phosphatidylglycerol (PG). Last, cardiolipin synthase catalyzes the synthesis of cardiolipin by transferring a phosphatidyl group from a second CDP-diacylglycerol to PG. It requires a divalent metal cation cofactor.

Reactions among these elements:
1. Dihydroxyacetone phosphate + NADH => Glycerol 3-phosphate + NAD; catalyst: Glycerol-3-phosphate dehydrogenase [NAD(+)], cytoplasmic (GPD1)
2. Octanoyl-CoA + Glycerol 3-phosphate => Coenzyme A + LysoPA(8:0/0:0); catalyst: Glycerol-3-phosphate acyltransferase (GPAM)

Proteins:
Glycerol-3-phosphate dehydrogenase [NAD(+)], cytoplasmic (GPD1, P21695); 1-Acyl-sn-glycerol-3-phosphate acyltransferase epsilon (AGPAT5, Q9NUQ2); Phosphatidate cytidylyltransferase 2 (CDS2, O95674); CDP-diacylglycerol--glycerol-3-phosphate 3-phosphatidyltransferase, mitochondrial (PGS1, Q32NB8); Phosphatidylglycerophosphatase and protein-tyrosine phosphatase 1 (PTPMT1, Q8WUK0); Cardiolipin synthase (CRLS1, Q9UJA2); Glycerol-3-phosphate acyltransferase

Genes in the diagram:
GPAM

Metabolites:
CDP-DG(18:2(9Z,11Z)/i-20:0); Coenzyme A; Cytidine monophosphate; Cytidine triphosphate; Dihydroxyacetone phosphate; Glycerol 3-phosphate; Hydrogen Ion; LysoPA(8:0/0:0); NAD; NADH; Octanoyl-CoA; PG(16:0/16:0); Phosphate; Pyrophosphate; Undecanoyl-CoA; Water

References:
PMID 16678169, PMID 21173190, PMID 22409430, PMID 16460752, PMID 24549054, PMID 7772607, PMID 14702039, PMID 17974005